# Vancomycin resistance - Bacillus velezensis UCMB5113
KEGG pathway bamn01502
Organism: Bacillus velezensis UCMB5113 (Prokaryotes > Bacteria > Bacilli > Bacillus)
Projected from a reference pathway through KEGG orthologs, so not all of it need apply to this organism.
Class: Human Diseases > Drug resistance: antimicrobial

[Genes]
- ddl (BASU_0450): D-alanyl-D-alanine ligase [K01921; EC 6.3.2.4]
- alrA (BASU_0458): D-alanine racemase [K01775; EC 5.1.1.1]
- alrB (BASU_2179): alanine racemase [K01775; EC 5.1.1.1]
- murF (BASU_0451): UDP-N-acetylmuramoylalanyl-D-glutamyl-2,6-diaminopimelate-D-alanyl-D-alanine ligase [K01929; EC 6.3.2.10]
- mraY (BASU_1461): phospho-N-acetylmuramoyl-pentapeptide transferase [K01000; EC 2.7.8.13]
- murG (BASU_1464): UDP-N-acetylglucosamine-N-acetylmuramyl-(pentapeptide)pyrophosphoryl-undecaprenol N-acetylglucosamine transferase [K02563; EC 2.4.1.227]
- yodJ (BASU_1892): D-alanyl-D-alanine carboxypeptidase lipoprotein [K07260; EC 3.4.17.14]
